One subsystem of Mycoplasma_genitalium_G-37_SEED_model (yw595/SEED), a genome-scale metabolic model of Mycoplasmoides genitalium: 4 reactions and 2 genes.
The model file names no subsystems; reactions are grouped by the subsystem or pathway that their identifiers have in BiGG, VMH, KEGG or MetaCyc, so a group may be only a fragment of its pathway.

1. ATP:glycerol 3-phosphotransferase, EC 2.7.1.30
   ATP + Glycerol ⇌ ADP + Glycerol-3-phosphate  (cytosol)
   Genes: peg.38

2. acyl-CoA:sn-glycerol-3-phosphate 1-O-acyltransferase, EC 2.3.1.15
   Glycerol-3-phosphate + Acyl-CoA → CoA + 1-Acyl-sn-glycerol 3-phosphate  (cytosol)
   Genes: unknown gene

3. 1-acylglycerol-3-phosphate O-acyltransferase, EC 2.3.1.51
   1-Acyl-sn-glycerol 3-phosphate + Acyl-CoA → CoA + 1,2-diacyl-sn-glycerol 3-phosphate  (cytosol)
   Genes: peg.217

4. 1,2-Diacyl-sn-glycerol 3-phosphate phosphohydrolase, EC 3.1.3.4, 3.1.3.81
   H2O + 1,2-diacyl-sn-glycerol 3-phosphate → Phosphate + H+ + 1,2-Diacyl-sn-glycerol  (cytosol)
   Genes: unknown gene

Subsystem: Glycerolipid metabolism